One subsystem of KBase model GCF_000266885.1, a genome-scale metabolic model of Turneriella parva DSM 21527: 3 reactions and 3 genes.
The model file names no subsystems; reactions are grouped by the subsystem or pathway that their identifiers have in BiGG, VMH, KEGG or MetaCyc, so a group may be only a fragment of its pathway.

reaction | equation | compartment | EC | gene rule | PMID
UDP-N-acetylmuramate:L-alanine ligase (ADP-forming) | ATP + L-Alanine + UDP-MurNAc -> ADP + Phosphate + H+ + UDP-N-acetylmuramoyl-L-alanine | cytosol | 6.3.2.8 | TURPA_RS08800 | -
UDP-N-acetylmuramoyl-L-alanine:D-glutamate ligase(ADP-forming) | ATP + D-Glutamate + UDP-N-acetylmuramoyl-L-alanine -> ADP + Phosphate + H+ + UDP-N-acetylmuramoyl-L-alanyl-D-glutamate | cytosol | 6.3.2.9 | TURPA_RS14150 | -
glutamate racemase | L-Glutamate <-> D-Glutamate | cytosol | 5.1.1.3 | TURPA_RS01135 | -

Genes: TURPA_RS08800, TURPA_RS14150, TURPA_RS01135

Subsystem: D-Glutamine and D-glutamate metabolism